MethanosarcinaMazei.mdl (vicru93/Community-scale-metabolic-modelling-in-AD): Transport, extracellular
Organism: an organism or community that the file does not name
10 reactions and 32 genes.
The model file names no subsystems; reactions are grouped by the subsystem or pathway that their identifiers have in BiGG, VMH, KEGG or MetaCyc, so a group may be only a fragment of its pathway.

- Succinate [extracellular space] + H+ [extracellular space] <=> Succinate [cytosol] + H+ [cytosol]. Transport of succinate, extracellular (EC 2.A.56.-.-), encoded by Methanosarcina_Mazei_REF.CDS.496 and Methanosarcina_Mazei_REF.CDS.4091_mRNA and Methanosarcina_Mazei_REF.CDS.4091 and Methanosarcina_Mazei_REF.CDS.496_mRNA. MetaNetX MNXR104622.
- NH3 [extracellular space] <=> NH3 [cytosol]. Ammonia transport via diffusion, encoded by Methanosarcina_Mazei_REF.CDS.426 and Methanosarcina_Mazei_REF.CDS.716 and Methanosarcina_Mazei_REF.CDS.716_mRNA and Methanosarcina_Mazei_REF.CDS.426_mRNA. Rhea 28749; MetaNetX MNXR101950.
- Phosphate [cytosol] + H+ [cytosol] => Phosphate [extracellular space] + H+ [extracellular space]. Inorganic phosphate transporter (EC 2.A.20.-.-), encoded by Methanosarcina_Mazei_REF.CDS.1837_mRNA and Methanosarcina_Mazei_REF.CDS.1837. MetaNetX MNXR102872.
- H+ [cytosol] + Na+ [extracellular space] <=> H+ [extracellular space] + Na+ [cytosol]. Proton sodium antiport, encoded by (Methanosarcina_Mazei_REF.CDS.1246_mRNA and Methanosarcina_Mazei_REF.CDS.1246) or (Methanosarcina_Mazei_REF.CDS.3515_mRNA and Methanosarcina_Mazei_REF.CDS.583_mRNA and Methanosarcina_Mazei_REF.CDS.583 and Methanosarcina_Mazei_REF.CDS.3515). MetaNetX MNXR101803.
- H2O [cytosol] + ATP [cytosol] + Co2+ [extracellular space] => ADP [cytosol] + Phosphate [cytosol] + H+ [cytosol] + Co2+ [cytosol]. Cobalt-ABC transport, encoded by Methanosarcina_Mazei_REF.CDS.1039_mRNA and Methanosarcina_Mazei_REF.CDS.1041 and Methanosarcina_Mazei_REF.CDS.1040 and Methanosarcina_Mazei_REF.CDS.1040_mRNA and Methanosarcina_Mazei_REF.CDS.1039 and Methanosarcina_Mazei_REF.CDS.1041_mRNA and Methanosarcina_Mazei_REF.CDS.1038_mRNA and Methanosarcina_Mazei_REF.CDS.1038. MetaNetX MNXR96862.
- L-Lysine [cytosol] + H+ [extracellular space] => L-Lysine [extracellular space] + H+ [cytosol]. L-lysine transport out via proton antiport reversible, encoded by Methanosarcina_Mazei_REF.CDS.1963 and Methanosarcina_Mazei_REF.CDS.3354_mRNA and Methanosarcina_Mazei_REF.CDS.3645 and Methanosarcina_Mazei_REF.CDS.3354 and Methanosarcina_Mazei_REF.CDS.1963_mRNA and Methanosarcina_Mazei_REF.CDS.1977_mRNA and Methanosarcina_Mazei_REF.CDS.3645_mRNA and Methanosarcina_Mazei_REF.CDS.1977. MetaNetX MNXR101267.
- Methanol [extracellular space] <=> Methanol [cytosol]. Methanol diffusion, no gene assigned. MetaNetX MNXR101464.
- Acetaldehyde [cytosol] <=> Acetaldehyde [extracellular space]. acetaldehyde transport via diffusion (extracellular to periplasm), no gene assigned. MetaNetX MNXR95212.
- H2S [cytosol] <=> H2S [extracellular space]. h2s transport (periplasm), no gene assigned. MetaNetX MNXR100494.
- Sulfite [cytosol] <=> Sulfite [extracellular space]. sulfite transport via diffusion (extracellular to periplasm), no gene assigned. MetaNetX MNXR104460.